# Cardiolipin Biosynthesis CL(a-13:0/a-25:0/18:2(9Z,11Z)/i-15:0) (SMP0044943, PW045847)

Organism: Homo sapiens
Category: Disease

## Description
Cardiolipin (CL) is an important component of the inner mitochondrial membrane where it constitutes about 20% of the total lipid composition. It is essential for the optimal function of numerous enzymes that are involved in mitochondrial energy metabolism. (Wikipedia) Cardiolipin biosynthesis occurs mainly in the mitochondria, but there also exists an alternative synthesis route for CDP-diacylglycerol that takes place in the endoplasmic reticulum. This second route may supplement this pathway. All membrane-localized enzymes are coloured dark green in the image. First, dihydroxyacetone phosphate (or glycerone phosphate) from glycolysis is used by the cytosolic enzyme glycerol-3-phosphate dehydrogenase [NAD(+)] to synthesize sn-glycerol 3-phosphate. Second, the mitochondrial outer membrane enzyme glycerol-3-phosphate acyltransferase esterifies an acyl-group to the sn-1 position of sn-glycerol 3-phosphate to form 1-acyl-sn-glycerol 3-phosphate (lysophosphatidic acid or LPA). Third, the enzyme 1-acyl-sn-glycerol-3-phosphate acyltransferase converts LPA into phosphatidic acid (PA or 1,2-diacyl-sn-glycerol 3-phosphate) by esterifying an acyl-group to the sn-2 position of the glycerol backbone. PA is then transferred to the inner mitochondrial membrane to continue cardiolipin synthesis. Fourth, magnesium-dependent phosphatidate cytidylyltransferase catalyzes the conversion of PA into CDP-diacylglycerol. Fifth, CDP-diacylglycerol--glycerol-3-phosphate 3-phosphatidyltransferase synthesizes phosphatidylglycerophosphate (PGP). Sixth, phosphatidylglycerophosphatase and protein-tyrosine phosphatase dephosphorylates PGP to form phosphatidylglycerol (PG). Last, cardiolipin synthase catalyzes the synthesis of cardiolipin by transferring a phosphatidyl group from a second CDP-diacylglycerol to PG. It requires a divalent metal cation cofactor. Newly synthesized cardiolipins undergo remodeling, a process carried out by the enzyme tafazzin. A mutated tafazzin gene disrupts this post-synthetic remodeling and causes Barth syndrome (BTHS), an X-linked human disease (PMID: 16973164). BTHS patients seem to lack acyl specificity and consequently, many potential cardiolipin species can exist (PMID: 16226238).

## Steps
1. NADH + Dihydroxyacetone phosphate + Hydrogen Ion => NAD + Glycerol 3-phosphate; enzyme: Glycerol-3-phosphate dehydrogenase [NAD(+)], cytoplasmic (GPD1)
2. Anteisotridecanoyl-CoA + Glycerol 3-phosphate => Coenzyme A + LPA(a-13:0/0:0); enzyme: Glycerol-3-phosphate acyltransferase 1, mitochondrial (GPAM)
3. Anteisopentacosanoyl-CoA + LPA(a-13:0/0:0) => Coenzyme A + PA(a-13:0/a-25:0); enzyme: 1-acyl-sn-glycerol-3-phosphate acyltransferase epsilon (AGPAT5)
4. Cytidine triphosphate + PA(a-13:0/a-25:0) => CDP-DG(a-13:0/a-25:0) + Pyrophosphate; enzyme: Phosphatidate cytidylyltransferase 2 (CDS2); EC 2.7.7.41
5. CDP-DG(a-13:0/a-25:0) + Glycerol 3-phosphate => PGP(a-13:0/a-25:0) + Cytidine monophosphate; enzyme: CDP-diacylglycerol--glycerol-3-phosphate 3-phosphatidyltransferase, mitochondrial (PGS1); EC 2.7.8.5
6. PGP(a-13:0/a-25:0) + Water => PG(a-13:0/a-25:0) + Phosphate; enzyme: Phosphatidylglycerophosphatase and protein-tyrosine phosphatase 1 (PTPMT1)
7. PG(a-13:0/a-25:0) + CDP-DG(18:2(9Z,11Z)/i-15:0) => Cytidine monophosphate + CL(a-13:0/a-25:0/18:2(9Z,11Z)/i-15:0); enzyme: Cardiolipin synthase (CRLS1)

## Linked pathways
Glycolysis via Dihydroxyacetone phosphate

## Proteins
Phosphatidate cytidylyltransferase 2 (CDS2, O95674); Cardiolipin synthase (CRLS1, Q9UJA2); CDP-diacylglycerol--glycerol-3-phosphate 3-phosphatidyltransferase, mitochondrial (PGS1, Q32NB8); Glycerol-3-phosphate acyltransferase 1, mitochondrial (GPAM, Q9HCL2); Glycerol-3-phosphate dehydrogenase [NAD(+)], cytoplasmic (GPD1, P21695); Phosphatidylglycerophosphatase and protein-tyrosine phosphatase 1 (PTPMT1, Q8WUK0); 1-acyl-sn-glycerol-3-phosphate acyltransferase epsilon (AGPAT5, Q9NUQ2)

## Metabolites
Anteisopentacosanoyl-CoA; Anteisotridecanoyl-CoA; CDP-DG(18:2(9Z,11Z)/i-15:0); CDP-DG(a-13:0/a-25:0); CL(a-13:0/a-25:0/18:2(9Z,11Z)/i-15:0); Coenzyme A; Cytidine monophosphate; Cytidine triphosphate; Dihydroxyacetone phosphate; Glycerol 3-phosphate; Hydrogen Ion; LPA(a-13:0/0:0); NAD; NADH; PA(a-13:0/a-25:0); PG(a-13:0/a-25:0); PGP(a-13:0/a-25:0); Phosphate; Pyrophosphate; Water

## References
PMID 16678169, PMID 21173190, PMID 22409430, PMID 18238778, PMID 16460752, PMID 24549054, PMID 7772607, PMID 14702039, PMID 17974005